Cardiolipin Biosynthesis CL(i-14:0/a-15:0/i-13:0/a-13:0)[rac] (SMP0418156)

Organism: Mus musculus
Category: Metabolite Pathway / Metabolic

Description:
Cardiolipin (CL) is an important component of the inner mitochondrial membrane where it constitutes about 20% of the total lipid composition. It is essential for the optimal function of numerous enzymes that are involved in mitochondrial energy metabolism (Wikipedia). Cardiolipin biosynthesis occurs mainly in the mitochondria, but there also exists an alternative synthesis route for CDP-diacylglycerol that takes place in the endoplasmic reticulum. This second route may supplement this pathway. All membrane-localized enzymes are coloured dark green in the image. First, dihydroxyacetone phosphate (or glycerone phosphate) from glycolysis is used by the cytosolic enzyme glycerol-3-phosphate dehydrogenase [NAD(+)] to synthesize sn-glycerol 3-phosphate. Second, the mitochondrial outer membrane enzyme glycerol-3-phosphate acyltransferase esterifies an acyl-group to the sn-1 position of sn-glycerol 3-phosphate to form 1-acyl-sn-glycerol 3-phosphate (lysophosphatidic acid or LPA). Third, the enzyme 1-acyl-sn-glycerol-3-phosphate acyltransferase converts LPA into phosphatidic acid (PA or 1,2-diacyl-sn-glycerol 3-phosphate) by esterifying an acyl-group to the sn-2 position of the glycerol backbone. PA is then transferred to the inner mitochondrial membrane to continue cardiolipin synthesis. Fourth, magnesium-dependent phosphatidate cytidylyltransferase catalyzes the conversion of PA into CDP-diacylglycerol. Fifth, CDP-diacylglycerol--glycerol-3-phosphate 3-phosphatidyltransferase synthesizes phosphatidylglycerophosphate (PGP). Sixth, phosphatidylglycerophosphatase and protein-tyrosine phosphatase dephosphorylates PGP to form phosphatidylglycerol (PG). Last, cardiolipin synthase catalyzes the synthesis of cardiolipin by transferring a phosphatidyl group from a second CDP-diacylglycerol to PG. It requires a divalent metal cation cofactor.

Reactions among these elements:
1. Dihydroxyacetone phosphate + NADH => Glycerol 3-phosphate + NAD; catalysed by Glycerol-3-phosphate dehydrogenase [NAD(+)], cytoplasmic (Gpd1)
2. Isotetradecanoyl-CoA + Glycerol 3-phosphate => Coenzyme A + LysoPA(i-14:0/0:0); catalysed by Glycerol-3-phosphate acyltransferase
3. LysoPA(i-14:0/0:0) + Anteisopentadecanoyl-CoA => PA(i-14:0/a-15:0) + Coenzyme A; catalysed by 1-Acyl-sn-glycerol-3-phosphate acyltransferase epsilon
4. Cytidine triphosphate + PA(i-14:0/a-15:0) => Pyrophosphate + CDP-DG(i-14:0/a-15:0); catalysed by Phosphatidate cytidylyltransferase 2
5. CDP-DG(i-14:0/a-15:0) + Glycerol 3-phosphate => PGP(i-14:0/a-15:0) + Cytidine monophosphate; catalysed by CDP-diacylglycerol--glycerol-3-phosphate 3-phosphatidyltransferase, mitochondrial

Proteins:
Glycerol-3-phosphate dehydrogenase [NAD(+)], cytoplasmic (Gpd1, P13707); Glycerol-3-phosphate dehydrogenase [NAD(+)], cytoplasmic (Gpd1, Q5DTS5); 1-Acyl-sn-glycerol-3-phosphate acyltransferase epsilon (Agpat5, Q9D1E8); 1-acyl-sn-glycerol-3-phosphate acyltransferase epsilon (Agpat5, Q8CGN6); Phosphatidate cytidylyltransferase 2 (Cds2, Q99L43); Phosphatidate cytidylyltransferase 2 (Cds2, Q6NSU1); CDP-diacylglycerol--glycerol-3-phosphate 3-phosphatidyltransferase, mitochondrial (Pgs1, Q8BHF7); CDP-diacylglycerol--glycerol-3-phosphate 3-phosphatidyltransferase, mitochondrial (Pgs1, Q8R4R7); Phosphatidylglycerophosphatase and protein-tyrosine phosphatase 1 (Ptpmt1, Q66GT5); Phosphatidylglycerophosphatase and protein-tyrosine phosphatase 1 (Ptpmt1, Q9D622); Glycerol-3-phosphate acyltransferase; Cardiolipin synthase

Genes in the diagram:
Gpam, Crls1

Metabolites:
Anteisopentadecanoyl-CoA; CDP-DG(i-13:0/a-13:0); CDP-DG(i-14:0/a-15:0); Coenzyme A; Cytidine monophosphate; Cytidine triphosphate; Dihydroxyacetone phosphate; Glycerol 3-phosphate; Hydrogen Ion; Isotetradecanoyl-CoA; LysoPA(i-14:0/0:0); NAD; NADH; PA(i-14:0/a-15:0); PG(16:0/16:0); PGP(i-14:0/a-15:0); Phosphate; Pyrophosphate; Water

References:
PMID 3027100, PMID 3755721, PMID 3015943, PMID 1721057, PMID 16682971, PMID 16141072